AGORA 1.03 Actinomyces viscosus C505: Arginine and proline metabolism
Organism: Actinomyces viscosus C505
24 reactions and 27 genes.

- 1-Pyrroline-4-hydroxy-2-carboxylate + Water + proton <-> 2,5-Dioxopentanoate + Ammonium in the cytosol. 1-Pyrroline-4-hydroxy-2-carboxylate aminohydrolase (decyclizing), encoded by g.2332.peg.1997.
- N(2)-acetyl-L-ornithine + 2-Oxoglutarate <-> 2-acetamido-5-oxopentanoate + L-glutamate(1-) in the cytosol. acetylornithine transaminase (EC 2.6.1.11), encoded by 562973.4.peg.10.
- ATP + L-glutamate(1-) -> ADP + L-Glutamate 5-phosphate in the cytosol. glutamate 5-kinase (EC 2.7.2.11), encoded by 562973.4.peg.1995.
- L-Glutamate 5-phosphate + proton + Nicotinamide adenine dinucleotide phosphate - reduced <-> L-Glutamate 5-semialdehyde + Nicotinamide adenine dinucleotide phosphate + hydrogenphosphate in the cytosol. Glutamate-5-semialdehyde dehydrogenase, reversible, encoded by 562973.4.peg.1994.
- N(2)-acetyl-L-ornithine + L-glutamate(1-) <-> N-acetyl-L-glutamate(2-) + Ornithine in the cytosol. ornithine transacetylase (EC 2.3.1.35), encoded by 562973.4.peg.12.
- N-acetyl-L-glutamate(2-) + ATP -> N-acetyl-L-gamma-glutamyl phosphate(3-) + ADP in the cytosol. acetylglutamate kinase (EC 2.7.2.8), encoded by 562973.4.peg.11.
- Ornithine + Succinate -> Water + N2-Succinyl-L-ornithine in the cytosol. putative succinylornthine synthesis (hypothetical reaction), no gene assigned.
- Carbamoyl phosphate + N2-Succinyl-L-ornithine -> hydrogenphosphate + N-succinyl-L-citrulline in the cytosol. N-succinyl-L-ornithine transcarbamylase, no gene assigned.
- Water + N-succinyl-L-citrulline -> L-citrulline + proton + Succinate in the cytosol. N-succinyl-L-citrulline desuccinylase (spontaneous), no gene assigned.
- Ornithine -> Ammonium + L-proline in the cytosol. ornithine cyclodeaminase (EC 4.3.1.12), encoded by 562973.4.peg.1583.
- Nicotinamide adenine dinucleotide phosphate + L-proline <-> 1-Pyrroline-5-carboxylate + 2 proton + Nicotinamide adenine dinucleotide phosphate - reduced in the cytosol. L-ProlineNADP+ 5-oxidoreductase, encoded by 562973.4.peg.198.
- Nicotinamide adenine dinucleotide + L-proline -> 1-Pyrroline-5-carboxylate + 2 proton + Nicotinamide adenine dinucleotide - reduced in the cytosol. L-ProlineNAD+ 5-Oxidoreductase (EC 1.5.1.2, 1.5.99.8), encoded by g.2332.peg.1874.
- Flavin adenine dinucleotide oxidized + L-proline -> 1-Pyrroline-5-carboxylate + Flavin adenine dinucleotide reduced + proton in the cytosol. Proline Dehydrogenase (EC 1.5.-.-, 1.5.99.8), encoded by g.2332.peg.1828.
- S-Adenosyl-L-methionine + proton <-> S-Adenosylmethioninamine + carbon dioxide in the cytosol. Adenosylmethionine decarboxylase, encoded by g.2332.peg.949.
- L-argininium(1+) + Water -> L-citrulline + Ammonium in the cytosol. Arginine deiminase, encoded by (g.2332.peg.10 or g.2332.peg.2529) or (g.2332.peg.2529 or g.2332.peg.10).
- ATP + carbon dioxide + Ammonium <-> ADP + Carbamoyl phosphate + 2 proton in the cytosol. Carbamate kinase (EC 2.7.2.2), encoded by g.2332.peg.252.
- N(2)-acetyl-L-ornithine + Carbamoyl phosphate -> N-Acetyl-L-citrulline + hydrogenphosphate in the cytosol. N-acetylornithine carbamoyltransferase, encoded by 562973.4.peg.1693.
- 2-Oxoglutarate + erythro-4-hydroxy-L-glutamate(1-) -> 4-hydroxy-2-oxoglutarate(2-) + L-glutamate(1-) in the cytosol. L-Erythro-4-Hydroxyglutamate:2-Oxoglutarate Aminotransferase (EC 2.6.1.23), encoded by g.2332.peg.1721 or g.2332.peg.760 or g.2332.peg.120.
- gamma-glutamyl-gamma-butyraldehyde + Water + Nicotinamide adenine dinucleotide phosphate <-> gamma-glutamyl-gamma aminobutyric acid + 2 proton + Nicotinamide adenine dinucleotide phosphate - reduced in the cytosol. gamma-glutamyl-gamma aminobutyric acid dehydrogenase (EC 1.2.1.-), encoded by g.2332.peg.19.
- gamma-glutamyl-gamma-butyraldehyde + Water + Nicotinamide adenine dinucleotide <-> gamma-glutamyl-gamma aminobutyric acid + 2 proton + Nicotinamide adenine dinucleotide - reduced in the cytosol. Gamma-glutamyl-gamma aminobutyric acid dehydrogenase, NAD, encoded by g.2332.peg.19.
- 5-Methylthioadenosine + Water -> 5-Methylthio-D-ribose + Adenine in the cytosol. methylthioadenosine nucleosidase (EC 3.2.2.16, 3.2.2.9), encoded by g.2332.peg.50 and g.2332.peg.50.
- trans-4-hydroxy-L-proline + Flavin adenine dinucleotide oxidized <-> L-1-Pyrroline-3-hydroxy-5-carboxylate + Flavin adenine dinucleotide reduced + proton in the cytosol. Proline dehydrogenase (trans-4-Hydroxy-L-proline), encoded by g.2332.peg.1828.
- 2 Water + 2 proton + N2-Succinyl-L-arginine -> carbon dioxide + 2 Ammonium + N2-Succinyl-L-ornithine in the cytosol. Succinylarginine dihydrolase (EC 3.5.3.23), encoded by g.2332.peg.2529 or g.2332.peg.10.
- Water + 2 proton + Urea -> carbon dioxide + 2 Ammonium in the cytosol. urease (EC 3.5.1.5), encoded by (g.2332.peg.1113 and g.2332.peg.1171 and g.2332.peg.1926) or (g.2332.peg.1656 and g.2332.peg.1917 and g.2332.peg.1205 and g.2332.peg.1062).